m9-EX_glc_e:3.72-EX_glcn_e:3.72Context_Model (extrevaro/e-merlin): Alginate biosynthesis
Organism: Pseudomonas putida KT2440
32 reactions and 12 genes.
The model file names no subsystems; reactions are grouped by the subsystem or pathway that their identifiers have in BiGG, VMH, KEGG or MetaCyc, so a group may be only a fragment of its pathway.

1. GDP mannose 6 dehydrogenase (GDPMANNDH)
   GDP-D-mannose + H2O + 2 Nicotinamide adenine dinucleotide => GDP D mannuronate + 3 H+ + 2 Nicotinamide adenine dinucleotide - reduced  (cytosol)
   Genes: PP_1288

2. Prealginate biosynthesis from KT2440 (PALGSKT)
   5 GDP D mannuronate [cytosol] + H2O [cytosol] => 5 GDP C10H12N5O11P2 [cytosol] + 5 H+ [periplasm] + Prealginate KT2440 beta 1 4 linked copolymers of beta D mannuronic acid 5 units [periplasm]
   Genes: PP_1282 and PP_1285 and PP_1286 and PP_1287

3. Alginate lyase (ALGL)
   4 H2O + Prealginate KT2440 beta 1 4 linked copolymers of beta D mannuronic acid 5 units => 5 D Mannuronate  (periplasm)
   Genes: PP_1281

4. Alginate secretion  AlgE dependent (ALGSex11)
   D Mannuronate [periplasm] => D Mannuronate [extracellular space]
   Genes: PP_1284

5. Alginate lyase (ALGL2)
   H2O + Prealginate KT2440 beta 1 4 linked copolymers of beta D mannuronic acid 5 units => Dimmer of D mannuronate + Trimmer of D mannuronate  (periplasm)
   Genes: PP_1281

6. Alginate secretion  AlgE dependent (ALGSex12)
   Dimmer of D mannuronate [periplasm] => Dimmer of D mannuronate [extracellular space]
   Genes: PP_1284

7. Alginate secretion  AlgE dependent (ALGSex13)
   Trimmer of D mannuronate [periplasm] => Trimmer of D mannuronate [extracellular space]
   Genes: PP_1284

8. O Acetylation of Alginate  2 units   acetyl coa dependent (ALGAC1)
   Acetyl-CoA [cytosol] + Prealginate KT2440 beta 1 4 linked copolymers of beta D mannuronic acid 5 units [periplasm] => Coenzyme A [cytosol] + Polymer 5 units of D mannuronate 1units acetylated [periplasm]
   Genes: PP_1278 and PP_1279 and PP_1280

9. Alginate C5 mannuronate epimerase (ALGE9)
   Polymer 5 units of D mannuronate 1units acetylated <=> Alginate 1 units of acetylated D mannuronate and 4 units ofL guluronate  (periplasm)
   Genes: PP_1283

10. Alginate secretion  AlgE dependent (ALGSex10)
   Alginate 1 units of acetylated D mannuronate and 4 units ofL guluronate [periplasm] => Alginate 1 units of acetylated D mannuronate and 4 units ofL guluronate [extracellular space]
   Genes: PP_1284

11. O Acetylation of Alginate  2 units   acetyl coa dependent (ALGAC2)
   2 Acetyl-CoA [cytosol] + Prealginate KT2440 beta 1 4 linked copolymers of beta D mannuronic acid 5 units [periplasm] => 2 Coenzyme A [cytosol] + Polymer 5 units of D mannuronate 2 units acetylated [periplasm]
   Genes: PP_1279 and PP_1280

12. Alginate C5 mannuronate epimerase (ALGE8)
   Polymer 5 units of D mannuronate 2 units acetylated <=> Alginate 2 units of acetylated D mannuronate and 3 units ofL guluronate  (periplasm)
   Genes: PP_1283

13. Alginate secretion  AlgE dependent (ALGSex9)
   Alginate 2 units of acetylated D mannuronate and 3 units ofL guluronate [periplasm] => Alginate 2 units of acetylated D mannuronate and 3 units ofL guluronate [extracellular space]
   Genes: PP_1284

14. O Acetylation of Alginate  3 units   acetyl coa dependent (ALGAC3)
   3 Acetyl-CoA [cytosol] + Prealginate KT2440 beta 1 4 linked copolymers of beta D mannuronic acid 5 units [periplasm] => 3 Coenzyme A [cytosol] + Polymer 5 units of D mannuronate 3 units acetylated [periplasm]
   Genes: PP_1278 and PP_1279 and PP_1280

15. Alginate C5 mannuronate epimerase (ALGE7)
   Polymer 5 units of D mannuronate 3 units acetylated <=> Alginate 3 units of acetylated D mannuronate and 2 units ofL guluronate  (periplasm)
   Genes: PP_1283

16. Alginate secretion  AlgE dependent (ALGSex8)
   Alginate 3 units of acetylated D mannuronate and 2 units ofL guluronate [periplasm] => Alginate 3 units of acetylated D mannuronate and 2 units ofL guluronate [extracellular space]
   Genes: PP_1284

17. O Acetylation of Alginate  4 units   acetyl coa dependent (ALGAC4)
   4 Acetyl-CoA [cytosol] + Prealginate KT2440 beta 1 4 linked copolymers of beta D mannuronic acid 5 units [periplasm] => 4 Coenzyme A [cytosol] + Polymer 5 units of D mannuronate 4 units acetylated [periplasm]
   Genes: PP_1278 and PP_1279 and PP_1280

18. Alginate C5 mannuronate epimerase (ALGE6)
   Polymer 5 units of D mannuronate 4 units acetylated <=> Alginate 4 units of acetylated D mannuronate and one unit ofL guluronate  (periplasm)
   Genes: PP_1283

19. Alginate secretion  AlgE dependent (ALGSex7)
   Alginate 4 units of acetylated D mannuronate and one unit ofL guluronate [periplasm] => Alginate 4 units of acetylated D mannuronate and one unit ofL guluronate [extracellular space]
   Genes: PP_1284

20. O Acetylation of Alginate  5 units   acetyl coa dependent (ALGAC5)
   5 Acetyl-CoA [cytosol] + Prealginate KT2440 beta 1 4 linked copolymers of beta D mannuronic acid 5 units [periplasm] => Alginate 5 units of D mannuronate completelly acetylated [periplasm] + 5 Coenzyme A [cytosol]
   Genes: PP_1278 and PP_1279 and PP_1280

21. Alginate secretion  AlgE dependent (ALGSex6)
   Alginate 5 units of D mannuronate completelly acetylated [periplasm] => Alginate 5 units of D mannuronate completelly acetylated [extracellular space]
   Genes: PP_1284

22. Alginate C5 mannuronate epimerase (ALGE1)
   Prealginate KT2440 beta 1 4 linked copolymers of beta D mannuronic acid 5 units <=> Beta 1 4 glycosidic 4 beta D mannuronic 1L guluronic acid  (periplasm)
   Genes: PP_1283

23. Alginate secretion  AlgE dependent (ALGSex1)
   Beta 1 4 glycosidic 4 beta D mannuronic 1L guluronic acid [periplasm] => Beta 1 4 glycosidic 4 beta D mannuronic 1L guluronic acid [extracellular space]
   Genes: PP_1284

24. Alginate C5 mannuronate epimerase (ALGE2)
   Prealginate KT2440 beta 1 4 linked copolymers of beta D mannuronic acid 5 units <=> Beta 1 4 glycosidic 3 beta D mannuronic 2L guluronic acid  (periplasm)
   Genes: PP_1283

25. Alginate secretion  AlgE dependent (ALGSex2)
   Beta 1 4 glycosidic 3 beta D mannuronic 2L guluronic acid [periplasm] => Beta 1 4 glycosidic 3 beta D mannuronic 2L guluronic acid [extracellular space]
   Genes: PP_1284

26. Alginate C5 mannuronate epimerase (ALGE3)
   Prealginate KT2440 beta 1 4 linked copolymers of beta D mannuronic acid 5 units <=> Beta 1 4 glycosidic 2 beta D mannuronic 3L guluronic acid  (periplasm)
   Genes: PP_1283

27. Alginate secretion  AlgE dependent (ALGSex3)
   Beta 1 4 glycosidic 2 beta D mannuronic 3L guluronic acid [periplasm] => Beta 1 4 glycosidic 2 beta D mannuronic 3L guluronic acid [extracellular space]
   Genes: PP_1284

28. Alginate C5 mannuronate epimerase (ALGE4)
   Prealginate KT2440 beta 1 4 linked copolymers of beta D mannuronic acid 5 units <=> Beta 1 4 glycosidic 1 beta D mannuronic 4L guluronic acid  (periplasm)
   Genes: PP_1283

29. Alginate secretion  AlgE dependent (ALGSex4)
   Beta 1 4 glycosidic 1 beta D mannuronic 4L guluronic acid [periplasm] => Beta 1 4 glycosidic 1 beta D mannuronic 4L guluronic acid [extracellular space]
   Genes: PP_1284

30. Alginate C5 mannuronate epimerase (ALGE5)
   Prealginate KT2440 beta 1 4 linked copolymers of beta D mannuronic acid 5 units <=> Prealginate KT2440 beta 1 4 linked copolymers of bL guluronic acid 5 units  (periplasm)
   Genes: PP_1283

31. Alginate secretion  AlgE dependent (ALGSex5)
   Prealginate KT2440 beta 1 4 linked copolymers of bL guluronic acid 5 units [periplasm] => Prealginate KT2440 beta 1 4 linked copolymers of bL guluronic acid 5 units [extracellular space]
   Genes: PP_1284

32. GDP 4 dehydro 6 deoxy D mannose reductase (RMD)
   GDP-4-dehydro-6-deoxy-D-mannose + H+ + Nicotinamide adenine dinucleotide phosphate - reduced => GDP D rhamnose + Nicotinamide adenine dinucleotide phosphate  (cytosol)
   Genes: PP_1800

Genes: PP_1283, PP_1281, PP_1284, PP_1288, PP_1282, PP_1285, PP_1286, PP_1287, PP_1800, PP_1278, PP_1279, PP_1280